One subsystem of KBase model GCF_000019165.1, a genome-scale metabolic model of Heliomicrobium modesticaldum Ice1: 5 reactions and 8 genes.
The model file names no subsystems; reactions are grouped by the subsystem or pathway that their identifiers have in BiGG, VMH, KEGG or MetaCyc, so a group may be only a fragment of its pathway.

1. Coenzyme B:coenzyme M:methanophenazine oxidoreductase, EC 1.8.98.1
   H+ + CoM-S-S-CoB + Dihydromethanophenazine → CoM + HTP + Methanophenazine  (cytosol)
   Genes: HM1_RS09035 or HM1_RS09030 or HM1_RS09040

2. (2R)-O-phospho-3-sulfolactate sulfo-lyase, EC 4.4.1.19
   Phosphoenolpyruvate + Sulfite → (2R)-Phosphosulfolactate  (cytosol)
   Genes: HM1_RS04670

3. ATP:D-fructose-6-phosphate 1-phosphotransferase, EC 2.7.1.11
   ATP + D-fructose-6-phosphate ⇌ ADP + H+ + D-fructose-1,6-bisphosphate  (cytosol)
   Genes: HM1_RS00450 and HM1_RS00345

4. D-Fructose-1,6-bisphosphate 1-phosphohydrolase, EC 3.1.3.11
   H2O + D-fructose-1,6-bisphosphate → Phosphate + D-fructose-6-phosphate  (cytosol)
   Genes: HM1_RS04075

5. D-fructose-1,6-bisphosphate D-glyceraldehyde-3-phosphate-lyase (glycerone-phosphate-forming), EC 4.1.2.13
   D-fructose-1,6-bisphosphate ⇌ Glycerone-phosphate + Glyceraldehyde3-phosphate  (cytosol)
   Genes: HM1_RS04085

Subsystem: Methane metabolism